87541.3 (emmamglass/ProbioticsAndWomensHealth): genome-scale metabolic model of Aerococcus christensenii
File 87541.3.sbml in the GitHub repository emmamglass/ProbioticsAndWomensHealth.

The model has 696 reactions, 798 metabolites and 520 genes. Metabolites by compartment: cytosol 749, extracellular 49.
The model file names no subsystems; reactions are grouped by the subsystem or pathway that their identifiers have in BiGG, VMH, KEGG or MetaCyc, so a group may be only a fragment of its pathway.

Subsystems (reactions, genes):
- Reactions with no subsystem: 71, 59
- Purine metabolism: 62, 61
- Exchange and demand reactions: 50, 0
- Transport: 44, 0
- Pyrimidine metabolism: 31, 35
- Glycolysis / Gluconeogenesis: 25, 37
- Cysteine and methionine metabolism: 18, 19
- Fatty acid biosynthesis: 17, 7
- One carbon pool by folate: 16, 11
- Pentose phosphate pathway: 15, 24
- Amino sugar and nucleotide sugar metabolism: 13, 14
- Arginine and proline metabolism: 13, 12
- Porphyrin and chlorophyll metabolism: 13, 16
- Nicotinate and nicotinamide metabolism: 12, 12
- Terpenoid backbone biosynthesis: 12, 11
- Fructose and mannose metabolism: 11, 28
- Glycine, serine and threonine metabolism: 11, 14
- Vitamin B6 metabolism: 10, 4
- Lysine biosynthesis: 10, 11
- Galactose metabolism: 9, 9
- Starch and sucrose metabolism: 9, 13
- Pyruvate metabolism: 9, 11
- Alanine, aspartate and glutamate metabolism: 9, 10
- Pantothenate and CoA biosynthesis: 9, 7
- Thiamine metabolism: 8, 11
- Phenylalanine, tyrosine and tryptophan biosynthesis: 8, 9
- Ubiquinone and other terpenoid-quinone biosynthesis: 8, 7
- Methane metabolism: 8, 9
- Valine, leucine and isoleucine degradation: 8, 4
- Drug metabolism - other enzymes: 7, 7
- Glycerophospholipid metabolism: 7, 7
- Peptidoglycan biosynthesis: 7, 7
- Selenocompound metabolism: 6, 16
- Phenylalanine metabolism: 6, 12
- Pentose and glucuronate interconversions: 6, 13
- Propanoate metabolism: 6, 7
- Folate biosynthesis: 6, 3
- Aminobenzoate degradation: 5, 8
- Limonene and pinene degradation: 5, 5
- Nitrogen metabolism: 4, 5
- Sulfur metabolism: 4, 5
- Drug metabolism - cytochrome P450: 3, 1
- Fatty Acid Degradation: 3, 3
- Glycerolipid metabolism: 3, 4
- Riboflavin metabolism: 3, 8
- D-Glutamine and D-glutamate metabolism: 3, 4
- Carbon fixation in photosynthetic organisms: 3, 5
- Butanoate metabolism: 3, 3
- Chloroalkane and chloroalkene degradation: 2, 2
- Naphthalene degradation: 2, 1
- Synthesis and degradation of ketone bodies: 2, 2
- Lipoic acid metabolism: 2, 2
- Glyoxylate and dicarboxylate metabolism: 2, 5
- Tryptophan metabolism: 2, 4
- Citrate cycle (TCA cycle): 2, 10
- Ascorbate and aldarate metabolism: 2, 8
- Styrene degradation: 2, 4
- Aminoacyl-tRNA biosynthesis: 2, 3
- Taurine and hypotaurine metabolism: 2, 3
- D-Alanine metabolism: 2, 3
- Inositol phosphate metabolism: 2, 2
- Streptomycin biosynthesis: 2, 3
- Glutathione metabolism: 2, 3
- Cyanoamino acid metabolism: 2, 1
- Lipopolysaccharide biosynthesis: 2, 2
- Metabolism of xenobiotics by cytochrome P450: 1, 1
- Tyrosine metabolism: 1, 1
- Retinol metabolism: 1, 1
- base-degraded thiamine salvage: 1, 2
- molybdenum cofactor biosynthesis: 1, 2
- Biosynthesis of unsaturated fatty acids: 1, 4
- bile acid 7alpha-dehydroxylation: 1, 1
- beta-alanine biosynthesis II: 1, 1
- pyruvate fermentation to acetate and lactate I: 1, 6
- superpathway of cytosolic glycolysis (plants), pyruvate dehydrogenase and TCA cycle: 1, 2
- Histidine metabolism: 1, 1
- glycerol degradation V: 1, 6
- N-Glycan biosynthesis: 1, 3
- S-methyl-5'-thioadenosine degradation III: 1, 3
- Phenylpropanoid biosynthesis: 1, 1
- Sphingolipid metabolism: 1, 1
- Steroid hormone biosynthesis: 1, 1
- Butirosin and neomycin biosynthesis: 1, 1
- Caprolactam degradation: 1, 3
- superpathway of seleno-compound metabolism: 1, 1
- Fatty acid elongation: 1, 1
- Benzoate degradation: 1, 1
- Xylene degradation: 1, 1
- Biosynthesis of ansamycins: 1, 1
- assimilatory sulfate reduction II: 1, 0
- L-methionine biosynthesis IV (archaea): 1, 0
- L-lysine biosynthesis I: 1, 0
- iron reduction and absorption: 1, 0
- Valine, leucine and isoleucine biosynthesis: 1, 0
- hydrogen production I: 1, 0
- nitrite-dependent anaerobic methane oxidation: 1, 0
- 1,3-propanediol biosynthesis (engineered): 1, 0
- nitrogen fixation II (flavodoxin): 1, 0

Biomass reaction Biomass Reaction: 0.4 Protein biosynthesis + 0.15 RNA transcription + 0.05 DNA replication + 0.05 Lipid + 0.2 Cofactor Pool + 20 H2O + 20 ATP => Biomass + 20 ADP + 20 Phosphate